Model Exported from COBRA Toolbox (emilpaulitz/PCM): galactolipid synthesis, prokaryotic pathway
Organism: an organism or community that the file does not name
36 reactions and 4 genes.

- UDP-alpha-D-galactose [chloroplast] + [GL0201] DG(16:0/16:0) [chloroplastMembrane] -> Uridine diphosphate [chloroplast] + H+, proton [chloroplast] + [GL0501] MGDG(16:0/16:0) [chloroplastMembrane]. monogalactosyldiacylglycerol synthase (EC 2.4.1.46), no gene assigned. KEGG R02691.
- O2, oxygen [chloroplast] + 2 H+, proton [chloroplast] + 2 Reduced ferredoxin [chloroplast] + [GL0501] MGDG(16:0/16:0) [chloroplastMembrane] -> 2 H2O, water [chloroplast] + 2 Oxidized ferredoxin [chloroplast] + [GL0501] MGDG(16:0/16:1(7Z)) [chloroplastMembrane]. palmitoyl-(glycerolipid) 7-desaturase (EC 1.14.19.42), encoded by ATAre_1_3G24890.
- O2, oxygen [chloroplast] + 2 H+, proton [chloroplast] + 2 Reduced ferredoxin [chloroplast] + [GL0501] MGDG(16:0/16:1(7Z)) [chloroplastMembrane] -> 2 H2O, water [chloroplast] + 2 Oxidized ferredoxin [chloroplast] + [GL0501] MGDG(16:1(7Z)/16:1(7Z)) [chloroplastMembrane]. palmitoyl-(glycerolipid) 7-desaturase (EC 1.14.19.42), encoded by ATAre_1_3G24890.
- O2, oxygen [chloroplast] + 2 H+, proton [chloroplast] + 2 Reduced ferredoxin [chloroplast] + [GL0501] MGDG(16:1(7Z)/16:1(7Z)) [chloroplastMembrane] -> 2 H2O, water [chloroplast] + 2 Oxidized ferredoxin [chloroplast] + [GL0501] MGDG(16:1(7Z)/16:2(7Z,10Z)) [chloroplastMembrane]. omega-6 fatty acid desaturase, chloroplastic (EC 1.14.19.23), encoded by ATAre_1_4G37540.
- O2, oxygen [chloroplast] + 2 H+, proton [chloroplast] + 2 Reduced ferredoxin [chloroplast] + [GL0501] MGDG(16:1(7Z)/16:2(7Z,10Z)) [chloroplastMembrane] -> 2 H2O, water [chloroplast] + 2 Oxidized ferredoxin [chloroplast] + [GL0501] MGDG(16:2(7Z,10Z)/16:2(7Z,10Z)) [chloroplastMembrane]. omega-6 fatty acid desaturase, chloroplastic (EC 1.14.19.23), encoded by ATAre_1_4G37540.
- O2, oxygen [chloroplast] + 2 H+, proton [chloroplast] + 2 Reduced ferredoxin [chloroplast] + [GL0501] MGDG(16:2(7Z,10Z)/16:2(7Z,10Z)) [chloroplastMembrane] -> 2 H2O, water [chloroplast] + 2 Oxidized ferredoxin [chloroplast] + [GL0501] MGDG(16:2(7Z,10Z)/16:3(7Z,10Z,13Z)) [chloroplastMembrane]. sn-2 acyl-lipid omega-3 desaturase, chloroplastic (EC 1.14.19.35), encoded by ATAre_1_3G19900.
- O2, oxygen [chloroplast] + 2 H+, proton [chloroplast] + 2 Reduced ferredoxin [chloroplast] + [GL0501] MGDG(16:2(7Z,10Z)/16:2(7Z,10Z)) [chloroplastMembrane] -> 2 H2O, water [chloroplast] + 2 Oxidized ferredoxin [chloroplast] + [GL0501] MGDG(16:2(7Z,10Z)/16:3(7Z,10Z,13Z)) [chloroplastMembrane]. sn-2 acyl-lipid omega-3 desaturase, chloroplastic (EC 1.14.19.35), encoded by ATAre_1_5G14290.
- O2, oxygen [chloroplast] + 2 H+, proton [chloroplast] + 2 Reduced ferredoxin [chloroplast] + [GL0501] MGDG(16:0/16:1(7Z)) [chloroplastMembrane] -> 2 H2O, water [chloroplast] + 2 Oxidized ferredoxin [chloroplast] + [GL0501] MGDG(16:0/16:2(7Z,10Z)) [chloroplastMembrane]. omega-6 fatty acid desaturase, chloroplastic (EC 1.14.19.23), encoded by ATAre_1_4G37540.
- O2, oxygen [chloroplast] + 2 H+, proton [chloroplast] + 2 Reduced ferredoxin [chloroplast] + [GL0501] MGDG(16:0/16:2(7Z,10Z)) [chloroplastMembrane] -> 2 H2O, water [chloroplast] + 2 Oxidized ferredoxin [chloroplast] + [GL0501] MGDG(16:0/16:3(7Z,10Z,13Z)) [chloroplastMembrane]. sn-2 acyl-lipid omega-3 desaturase, chloroplastic (EC 1.14.19.35), encoded by ATAre_1_3G19900.
- O2, oxygen [chloroplast] + 2 H+, proton [chloroplast] + 2 Reduced ferredoxin [chloroplast] + [GL0501] MGDG(16:0/16:2(7Z,10Z)) [chloroplastMembrane] -> 2 H2O, water [chloroplast] + 2 Oxidized ferredoxin [chloroplast] + [GL0501] MGDG(16:0/16:3(7Z,10Z,13Z)) [chloroplastMembrane]. sn-2 acyl-lipid omega-3 desaturase, chloroplastic (EC 1.14.19.35), encoded by ATAre_1_5G14290.
- O2, oxygen [chloroplast] + 2 H+, proton [chloroplast] + 2 Reduced ferredoxin [chloroplast] + [GL0501] MGDG(18:1(9Z)/16:0), prokaryotic [chloroplastMembrane] -> 2 H2O, water [chloroplast] + 2 Oxidized ferredoxin [chloroplast] + [GL0501] MGDG(18:1(9Z)/16:1(7Z)), prokaryotic [chloroplastMembrane]. palmitoyl-(glycerolipid) 7-desaturase (EC 1.14.19.42), encoded by ATAre_1_3G24890.
- O2, oxygen [chloroplast] + 2 H+, proton [chloroplast] + 2 Reduced ferredoxin [chloroplast] + [GL0501] MGDG(18:1(9Z)/16:1(7Z)), prokaryotic [chloroplastMembrane] -> 2 H2O, water [chloroplast] + 2 Oxidized ferredoxin [chloroplast] + [GL0501] MGDG(18:2(9Z,12Z)/16:1(7Z)), prokaryotic [chloroplastMembrane]. omega-6 fatty acid desaturase, chloroplastic (EC 1.14.19.23), encoded by ATAre_1_4G37540.
- O2, oxygen [chloroplast] + 2 H+, proton [chloroplast] + 2 Reduced ferredoxin [chloroplast] + [GL0501] MGDG(18:2(9Z,12Z)/16:1(7Z)), prokaryotic [chloroplastMembrane] -> 2 H2O, water [chloroplast] + 2 Oxidized ferredoxin [chloroplast] + [GL0501] MGDG(18:2(9Z,12Z)/16:2(7Z,10Z)), prokaryotic [chloroplastMembrane]. omega-6 fatty acid desaturase, chloroplastic (EC 1.14.19.23), encoded by ATAre_1_4G37540.
- O2, oxygen [chloroplast] + 2 H+, proton [chloroplast] + 2 Reduced ferredoxin [chloroplast] + [GL0501] MGDG(18:2(9Z,12Z)/16:2(7Z,10Z)), prokaryotic [chloroplastMembrane] -> 2 H2O, water [chloroplast] + 2 Oxidized ferredoxin [chloroplast] + [GL0501] MGDG(18:2(9Z,12Z)/16:3(7Z,10Z,13Z)), prokaryotic [chloroplastMembrane]. sn-2 acyl-lipid omega-3 desaturase, chloroplastic (EC 1.14.19.35), encoded by ATAre_1_3G19900.
- O2, oxygen [chloroplast] + 2 H+, proton [chloroplast] + 2 Reduced ferredoxin [chloroplast] + [GL0501] MGDG(18:2(9Z,12Z)/16:3(7Z,10Z,13Z)), prokaryotic [chloroplastMembrane] -> 2 H2O, water [chloroplast] + 2 Oxidized ferredoxin [chloroplast] + [GL0501] MGDG(18:3(9Z,12Z,15Z)/16:3(7Z,10Z,13Z)), prokaryotic [chloroplastMembrane]. sn-2 acyl-lipid omega-3 desaturase, chloroplastic (EC 1.14.19.35), encoded by ATAre_1_3G19900.
- O2, oxygen [chloroplast] + 2 H+, proton [chloroplast] + 2 Reduced ferredoxin [chloroplast] + [GL0501] MGDG(18:2(9Z,12Z)/16:3(7Z,10Z,13Z)), prokaryotic [chloroplastMembrane] -> 2 H2O, water [chloroplast] + 2 Oxidized ferredoxin [chloroplast] + [GL0501] MGDG(18:3(9Z,12Z,15Z)/16:3(7Z,10Z,13Z)), prokaryotic [chloroplastMembrane]. sn-2 acyl-lipid omega-3 desaturase, chloroplastic (EC 1.14.19.35), encoded by ATAre_1_5G14290.
- O2, oxygen [chloroplast] + 2 H+, proton [chloroplast] + 2 Reduced ferredoxin [chloroplast] + [GL0501] MGDG(18:2(9Z,12Z)/16:2(7Z,10Z)), prokaryotic [chloroplastMembrane] -> 2 H2O, water [chloroplast] + 2 Oxidized ferredoxin [chloroplast] + [GL0501] MGDG(18:2(9Z,12Z)/16:3(7Z,10Z,13Z)), prokaryotic [chloroplastMembrane]. sn-2 acyl-lipid omega-3 desaturase, chloroplastic (EC 1.14.19.35), encoded by ATAre_1_5G14290.
- O2, oxygen [chloroplast] + 2 H+, proton [chloroplast] + 2 Reduced ferredoxin [chloroplast] + [GL0501] MGDG(18:2(9Z,12Z)/16:2(7Z,10Z)), prokaryotic [chloroplastMembrane] -> 2 H2O, water [chloroplast] + 2 Oxidized ferredoxin [chloroplast] + [GL0501] MGDG(18:3(9Z,12Z,15Z)/16:2(7Z,10Z)), prokaryotic [chloroplastMembrane]. sn-2 acyl-lipid omega-3 desaturase, chloroplastic (EC 1.14.19.35), encoded by ATAre_1_3G19900.
- O2, oxygen [chloroplast] + 2 H+, proton [chloroplast] + 2 Reduced ferredoxin [chloroplast] + [GL0501] MGDG(18:3(9Z,12Z,15Z)/16:2(7Z,10Z)), prokaryotic [chloroplastMembrane] -> 2 H2O, water [chloroplast] + 2 Oxidized ferredoxin [chloroplast] + [GL0501] MGDG(18:3(9Z,12Z,15Z)/16:3(7Z,10Z,13Z)), prokaryotic [chloroplastMembrane]. sn-2 acyl-lipid omega-3 desaturase, chloroplastic (EC 1.14.19.35), encoded by ATAre_1_3G19900.
- O2, oxygen [chloroplast] + 2 H+, proton [chloroplast] + 2 Reduced ferredoxin [chloroplast] + [GL0501] MGDG(18:3(9Z,12Z,15Z)/16:2(7Z,10Z)), prokaryotic [chloroplastMembrane] -> 2 H2O, water [chloroplast] + 2 Oxidized ferredoxin [chloroplast] + [GL0501] MGDG(18:3(9Z,12Z,15Z)/16:3(7Z,10Z,13Z)), prokaryotic [chloroplastMembrane]. sn-2 acyl-lipid omega-3 desaturase, chloroplastic (EC 1.14.19.35), encoded by ATAre_1_5G14290.
- O2, oxygen [chloroplast] + 2 H+, proton [chloroplast] + 2 Reduced ferredoxin [chloroplast] + [GL0501] MGDG(18:2(9Z,12Z)/16:2(7Z,10Z)), prokaryotic [chloroplastMembrane] -> 2 H2O, water [chloroplast] + 2 Oxidized ferredoxin [chloroplast] + [GL0501] MGDG(18:3(9Z,12Z,15Z)/16:2(7Z,10Z)), prokaryotic [chloroplastMembrane]. sn-2 acyl-lipid omega-3 desaturase, chloroplastic (EC 1.14.19.35), encoded by ATAre_1_5G14290.
- O2, oxygen [chloroplast] + 2 H+, proton [chloroplast] + 2 Reduced ferredoxin [chloroplast] + [GL0501] MGDG(18:1(9Z)/16:1(7Z)), prokaryotic [chloroplastMembrane] -> 2 H2O, water [chloroplast] + 2 Oxidized ferredoxin [chloroplast] + [GL0501] MGDG(18:1(9Z)/16:2(7Z,10Z)), prokaryotic [chloroplastMembrane]. omega-6 fatty acid desaturase, chloroplastic (EC 1.14.19.23), encoded by ATAre_1_4G37540.
- O2, oxygen [chloroplast] + 2 H+, proton [chloroplast] + 2 Reduced ferredoxin [chloroplast] + [GL0501] MGDG(18:1(9Z)/16:2(7Z,10Z)), prokaryotic [chloroplastMembrane] -> 2 H2O, water [chloroplast] + 2 Oxidized ferredoxin [chloroplast] + [GL0501] MGDG(18:2(9Z,12Z)/16:2(7Z,10Z)), prokaryotic [chloroplastMembrane]. omega-6 fatty acid desaturase, chloroplastic (EC 1.14.19.23), encoded by ATAre_1_4G37540.
- O2, oxygen [chloroplast] + 2 H+, proton [chloroplast] + 2 Reduced ferredoxin [chloroplast] + [GL0501] DGDG(18:1(9Z)/16:0), prokaryotic [chloroplastMembrane] -> 2 H2O, water [chloroplast] + 2 Oxidized ferredoxin [chloroplast] + [GL0501] DGDG(18:2(9Z,12Z)/16:0), prokaryotic [chloroplastMembrane]. omega-6 fatty acid desaturase, chloroplastic (EC 1.14.19.23), encoded by ATAre_1_4G37540.
- O2, oxygen [chloroplast] + 2 H+, proton [chloroplast] + 2 Reduced ferredoxin [chloroplast] + [GL0501] DGDG(18:2(9Z,12Z)/16:0), prokaryotic [chloroplastMembrane] -> 2 H2O, water [chloroplast] + 2 Oxidized ferredoxin [chloroplast] + [GL0501] DGDG(18:3(9Z,12Z,15Z)/16:0), prokaryotic [chloroplastMembrane]. sn-2 acyl-lipid omega-3 desaturase, chloroplastic (EC 1.14.19.35), encoded by ATAre_1_3G19900.
- O2, oxygen [chloroplast] + 2 H+, proton [chloroplast] + 2 Reduced ferredoxin [chloroplast] + [GL0501] DGDG(18:2(9Z,12Z)/16:0), prokaryotic [chloroplastMembrane] -> 2 H2O, water [chloroplast] + 2 Oxidized ferredoxin [chloroplast] + [GL0501] DGDG(18:3(9Z,12Z,15Z)/16:0), prokaryotic [chloroplastMembrane]. sn-2 acyl-lipid omega-3 desaturase, chloroplastic (EC 1.14.19.35), encoded by ATAre_1_5G14290.
- O2, oxygen [chloroplast] + 2 H+, proton [chloroplast] + 2 Reduced ferredoxin [chloroplast] + [GL0501] DGDG(18:1(9Z)/16:2(7Z,10Z)), prokaryotic [chloroplastMembrane] -> 2 H2O, water [chloroplast] + 2 Oxidized ferredoxin [chloroplast] + [GL0501] DGDG(18:2(9Z,12Z)/16:2(7Z,10Z)), prokaryotic [chloroplastMembrane]. omega-6 fatty acid desaturase, chloroplastic (EC 1.14.19.23), encoded by ATAre_1_4G37540.
- O2, oxygen [chloroplast] + 2 H+, proton [chloroplast] + 2 Reduced ferredoxin [chloroplast] + [GL0501] DGDG(18:2(9Z,12Z)/16:2(7Z,10Z)), prokaryotic [chloroplastMembrane] -> 2 H2O, water [chloroplast] + 2 Oxidized ferredoxin [chloroplast] + [GL0501] DGDG(18:3(9Z,12Z,15Z)/16:2(7Z,10Z)), prokaryotic [chloroplastMembrane]. sn-2 acyl-lipid omega-3 desaturase, chloroplastic (EC 1.14.19.35), encoded by ATAre_1_3G19900.
- O2, oxygen [chloroplast] + 2 H+, proton [chloroplast] + 2 Reduced ferredoxin [chloroplast] + [GL0501] DGDG(18:2(9Z,12Z)/16:2(7Z,10Z)), prokaryotic [chloroplastMembrane] -> 2 H2O, water [chloroplast] + 2 Oxidized ferredoxin [chloroplast] + [GL0501] DGDG(18:3(9Z,12Z,15Z)/16:2(7Z,10Z)), prokaryotic [chloroplastMembrane]. sn-2 acyl-lipid omega-3 desaturase, chloroplastic (EC 1.14.19.35), encoded by ATAre_1_5G14290.
- O2, oxygen [chloroplast] + 2 H+, proton [chloroplast] + 2 Reduced ferredoxin [chloroplast] + [GL0501] DGDG(16:1(7Z)/16:1(7Z)) [chloroplastMembrane] -> 2 H2O, water [chloroplast] + 2 Oxidized ferredoxin [chloroplast] + [GL0501] DGDG(16:1(7Z)_16:2(7Z,10Z)) [chloroplastMembrane]. omega-6 fatty acid desaturase, chloroplastic (EC 1.14.19.23), encoded by ATAre_1_4G37540.
- O2, oxygen [chloroplast] + 2 H+, proton [chloroplast] + 2 Reduced ferredoxin [chloroplast] + [GL0501] DGDG(16:1(7Z)_16:2(7Z,10Z)) [chloroplastMembrane] -> 2 H2O, water [chloroplast] + 2 Oxidized ferredoxin [chloroplast] + [GL0501] DGDG(16:2(7Z,10Z)/16:2(7Z,10Z)) [chloroplastMembrane]. omega-6 fatty acid desaturase, chloroplastic (EC 1.14.19.23), encoded by ATAre_1_4G37540.
- O2, oxygen [chloroplast] + 2 H+, proton [chloroplast] + 2 Reduced ferredoxin [chloroplast] + [GL0501] DGDG(16:2(7Z,10Z)/16:2(7Z,10Z)) [chloroplastMembrane] -> 2 H2O, water [chloroplast] + 2 Oxidized ferredoxin [chloroplast] + [GL0501] DGDG(16:2(7Z,10Z)/16:3(7Z,10Z,13Z)) [chloroplastMembrane]. sn-2 acyl-lipid omega-3 desaturase, chloroplastic (EC 1.14.19.35), encoded by ATAre_1_3G19900.
- O2, oxygen [chloroplast] + 2 H+, proton [chloroplast] + 2 Reduced ferredoxin [chloroplast] + [GL0501] DGDG(16:2(7Z,10Z)/16:2(7Z,10Z)) [chloroplastMembrane] -> 2 H2O, water [chloroplast] + 2 Oxidized ferredoxin [chloroplast] + [GL0501] DGDG(16:2(7Z,10Z)/16:3(7Z,10Z,13Z)) [chloroplastMembrane]. sn-2 acyl-lipid omega-3 desaturase, chloroplastic (EC 1.14.19.35), encoded by ATAre_1_5G14290.
- O2, oxygen [chloroplast] + 2 H+, proton [chloroplast] + 2 Reduced ferredoxin [chloroplast] + [GL0501] DGDG(18:2(9Z,12Z)/16:3(7Z,10Z,13Z)), prokaryotic [chloroplastMembrane] -> 2 H2O, water [chloroplast] + 2 Oxidized ferredoxin [chloroplast] + [GL0501] DGDG(18:3(9Z,12Z,15Z)/16:3(7Z,10Z,13Z)), prokaryotic [chloroplastMembrane]. sn-2 acyl-lipid omega-3 desaturase, chloroplastic (EC 1.14.19.35), encoded by ATAre_1_3G19900.
- O2, oxygen [chloroplast] + 2 H+, proton [chloroplast] + 2 Reduced ferredoxin [chloroplast] + [GL0501] DGDG(18:2(9Z,12Z)/16:3(7Z,10Z,13Z)), prokaryotic [chloroplastMembrane] -> 2 H2O, water [chloroplast] + 2 Oxidized ferredoxin [chloroplast] + [GL0501] DGDG(18:3(9Z,12Z,15Z)/16:3(7Z,10Z,13Z)), prokaryotic [chloroplastMembrane]. sn-2 acyl-lipid omega-3 desaturase, chloroplastic (EC 1.14.19.35), encoded by ATAre_1_5G14290.
- UDP-alpha-D-galactose [chloroplast] + [GL0501] MGDG(16:0/16:0) [chloroplastMembrane] -> Uridine diphosphate [chloroplast] + H+, proton [chloroplast] + [GL0501] DGDG(16:0/16:0) [chloroplastMembrane]. digalactosyldiacylglycerol synthase (EC 2.4.1.241), no gene assigned. KEGG R04469.